S1SBMLmodel (Benjamin-Reyes-S/MitoCore-curation-workflow): Mitochondrial transporters - uncharacterised
Organism: Homo sapiens
24 reactions.

- L-Asparagine [cytosol] <-> L-Asparagine [mitochondrion]. ASNtm Unknown amino acid carrier - L-Asparagine, encoded by unknown gene.
- L-Cysteine [cytosol] <-> L-Cysteine [mitochondrion]. r1437 Unknown amino acid carrier - L-Cysteine, encoded by unknown gene.
- L-Glutamine [cytosol] <-> L-Glutamine [mitochondrion]. GLNtm Unknown amino acid carrier - L-Glutamine, encoded by unknown gene.
- L-Proline [cytosol] <-> L-Proline [mitochondrion]. PROtm Unknown amino acid carrier - L-Proline, encoded by unknown gene.
- L-Tyrosine [cytosol] <-> L-Tyrosine [mitochondrion]. r1078 Unknown amino acid carrier - L-Tyrosine, encoded by unknown gene.
- L-Methionine [cytosol] <-> L-Methionine [mitochondrion]. r1436 Unknown amino acid carrier - L-Methionine, encoded by unknown gene.
- L-Phenylalanine [cytosol] <-> L-Phenylalanine [mitochondrion]. r1455 Unknown amino acid carrier - L-Phenylalanine, encoded by unknown gene.
- L-Tryptophan [cytosol] <-> L-Tryptophan [mitochondrion]. TRPtm MitoCore Unknown amino acid carrier - L-Tryptophan, encoded by unknown gene.
- Glycine [cytosol] <-> Glycine [mitochondrion]. GLYtm Unknown amino acid carrier - Glycine, encoded by unknown gene.
- L-Isoleucine [cytosol] <-> L-Isoleucine [mitochondrion]. ILEt5m Unknown amino acid carrier - L-Isoleucine, encoded by unknown gene.
- L-Leucine [cytosol] <-> L-Leucine [mitochondrion]. LEUt5m Unknown amino acid carrier - L-Leucine, encoded by unknown gene.
- L-Valine [cytosol] <-> L-Valine [mitochondrion]. VALt5m Unknown amino acid carrier - L-Valine, encoded by unknown gene.
- L-Alanine [cytosol] <-> L-Alanine [mitochondrion]. r1434 Unknown amino acid carrier - L-Alanine, encoded by unknown gene.
- L-Serine [cytosol] <-> L-Serine [mitochondrion]. r1435 Unknown amino acid carrier - L-Serine, encoded by unknown gene.
- L-Threonine [cytosol] <-> L-Threonine [mitochondrion]. r1440 Unknown amino acid carrier - L-Threonine, encoded by unknown gene.
- beta-Alanine [cytosol] <-> beta-Alanine [mitochondrion]. BALAtmr Beta-alanine reversible mitochondrial transport (diffusion), encoded by unknown gene.
- Urea [cytosol] <-> Urea [mitochondrion]. UREAtm Urea transport, encoded by unknown gene.
- Fumarate [mitochondrion] + 1.64 Proton Motive Force [cytosol] -> Fumarate [cytosol] + 1.64 Proton Motive Force [mitochondrion]. FUMtmB MitoCore Fumarate transport, encoded by unknown gene.
- (R)-3-Hydroxybutanoate [cytosol] + 0.82 Proton Motive Force [mitochondrion] <-> (R)-3-Hydroxybutanoate [mitochondrion] + 0.82 Proton Motive Force [cytosol]. BHBtmB MitoCore (R)-3-Hydroxybutanoate mitochondrial transport, encoded by unknown gene.
- Propanoate [cytosol] + 0.82 Proton Motive Force [mitochondrion] <-> Propanoate [mitochondrion] + 0.82 Proton Motive Force [cytosol]. PPAtmB MitoCore Propanoate mitochondrial transport, encoded by unknown gene.
- Butanoic acid [cytosol] + 0.82 Proton Motive Force [mitochondrion] <-> Butanoic acid [mitochondrion] + 0.82 Proton Motive Force [cytosol]. BUTt2mB MitoCore Butyrate mitochondrial transport, encoded by unknown gene.
- Formate [mitochondrion] + 0.82 Proton Motive Force [cytosol] <-> Formate [cytosol] + 0.82 Proton Motive Force [mitochondrion]. FORt2mB MitoCore Formate mitochondrial transport, encoded by unknown gene.
- Folate [cytosol] + 0.82 Proton Motive Force [mitochondrion] <-> Folate [mitochondrion] + 0.82 Proton Motive Force [cytosol]. r0962B MitoCore Folate mitochondrial transport, encoded by unknown gene.
- Choline [cytosol] + 0.82 Proton Motive Force [cytosol] <-> Choline [mitochondrion] + 0.82 Proton Motive Force [mitochondrion]. CHLtmB MitoCore Choline mitochondrial transport, encoded by unknown gene.